Alanine and Aspartate Metabolism in an organism or community that the file does not name
Subsystem of NT5004 (franciscozorrilla/melanie_screen_GEMs), a genome-scale metabolic model of an organism or community that the file does not name. It holds 8 reactions and 13 genes.
The model file names no subsystems; reactions are grouped by the subsystem or pathway that their identifiers have in BiGG, VMH, KEGG or MetaCyc, so a group may be only a fragment of its pathway.

- L-Alanine <-> D-Alanine in the cytosol. Alanine racemase (EC 5.1.1.1), encoded by NZ_CP040530_1_2000.
- 2-Oxoglutarate + L-Alanine <-> L-Glutamate + Pyruvate in the cytosol. L-alanine transaminase (EC 2.6.1.2), encoded by NZ_CP040530_1_1260 or NZ_CP040530_1_1607 or NZ_CP040530_1_4211.
- 2-Oxoglutarate + L-Aspartate <-> L-Glutamate + Oxaloacetate in the cytosol. Aspartate transaminase (EC 2.6.1.1), encoded by NZ_CP040530_1_1260 or NZ_CP040530_1_1830 or NZ_CP040530_1_275 or NZ_CP040530_1_3253 or NZ_CP040530_1_4211 or NZ_CP040530_1_4458.
- L-Asparagine + H2O -> L-Aspartate + Ammonium in the periplasm. L-asparaginase (EC 3.5.1.38), encoded by NZ_CP040530_1_3234 or NZ_CP040530_1_617.
- L-Asparagine + H2O -> L-Aspartate + Ammonium in the cytosol. L-asparaginase (EC 3.5.1.38), encoded by NZ_CP040530_1_3234 or NZ_CP040530_1_617.
- L-Aspartate + ATP + L-Glutamine + H2O -> AMP + L-Asparagine + L-Glutamate + H+ + Diphosphate in the cytosol. Asparagine synthase (glutamine-hydrolysing) (EC 6.3.5.4), encoded by NZ_CP040530_1_3258.
- L-Aspartate + ATP + Ammonium -> AMP + L-Asparagine + H+ + Diphosphate in the cytosol. Asparagine synthetase (EC 6.3.1.1), encoded by NZ_CP040530_1_4874.
- L-Aspartate -> Fumarate + Ammonium in the cytosol. L-aspartase (EC 4.3.1.1), encoded by NZ_CP040530_1_615.

Genes: NZ_CP040530_1_2000, NZ_CP040530_1_1260, NZ_CP040530_1_1607, NZ_CP040530_1_4211, NZ_CP040530_1_3234, NZ_CP040530_1_617, NZ_CP040530_1_3258, NZ_CP040530_1_4874, NZ_CP040530_1_615, NZ_CP040530_1_1830, NZ_CP040530_1_275, NZ_CP040530_1_3253, NZ_CP040530_1_4458